Arginine and proline metabolism in Acinetobacter baumannii OIFC074
Subsystem of AGORA2 Acinetobacter baumannii OIFC074, a genome-scale metabolic model of Acinetobacter baumannii OIFC074, version 2.01. It holds 23 reactions and 29 genes.

- 5-Deoxyadenosine + H2O → 5-deoxyribose + Adenine in the cytosol. 5-deoxyadenosine nuclosidase, no gene assigned.
- N-acetyl-L-glutamate(2-) + ATP → N-acetyl-L-gamma-glutamyl phosphate(3-) + ADP in the cytosol. acetylglutamate kinase (EC 2.7.2.8), encoded by 903901.3.1955_19_1.peg.
- N(2)-acetyl-L-ornithine + 2-Oxoglutarate ⇌ 2-acetamido-5-oxopentanoate + L-glutamate in the cytosol. acetylornithine transaminase (EC 2.6.1.11), encoded by 903901.3.1760_7.peg.
- ATP + L-glutamate → ADP + L-Glutamate 5-phosphate in the cytosol. glutamate 5-kinase (EC 2.7.2.11), encoded by 903901.3.3148.peg.
- L-Glutamate 5-phosphate + H+ + NADPH ⇌ L-Glutamate 5-semialdehyde + NADP+ + phosphate in the cytosol. Glutamate-5-semialdehyde dehydrogenase, reversible (EC 1.2.1.41), encoded by 903901.3.735.peg.
- S-Adenosyl-L-methionine + H+ → S-Adenosylmethioninamine + CO2 in the cytosol. Adenosylmethionine Decarboxylase (EC 4.1.1.50), no gene assigned.
- Allophanate + H2O + 3 H+ → 2 CO2 + 2 Ammonium in the cytosol. allophanate hydrolase (EC 3.5.1.54), encoded by ACIN5074_RS05280 and ACIN5074_RS05280.
- L-arginine + H2O → L-citrulline + Ammonium in the cytosol. Arginine deiminase (EC 3.5.3.6), no gene assigned.
- L-arginine + Succinyl-CoA → CoA + H+ + N2-Succinyl-L-arginine in the cytosol. Arginine succinyltransferase (EC 2.3.1.109), encoded by ACIN5074_RS09895 or ACIN5074_RS16350.
- 2 H2O + 2 H+ + N2-Succinyl-L-arginine → CO2 + 2 Ammonium + N2-Succinyl-L-ornithine in the cytosol. Succinylarginine dihydrolase (EC 2.6.1.69), encoded by ACIN5074_RS09905.
- 2-Oxoglutarate + N2-Succinyl-L-ornithine → L-glutamate + N2-Succinyl-L-glutamate 5-semialdehyde in the cytosol. Succinylornithine transaminase (EC 2.6.1.81), encoded by ACIN5074_RS16355 or ACIN5074_RS09890.
- H2O + NAD+ + N2-Succinyl-L-glutamate 5-semialdehyde → 2 H+ + NADH + N2-Succinyl-L-glutamate in the cytosol. Succinylglutamic semialdehyde dehydrogenase (EC 1.2.1.71), encoded by ACIN5074_RS09900.
- H2O + N2-Succinyl-L-glutamate → L-glutamate + Succinate in the cytosol. Succinylglutamate desuccinylase (EC 3.5.1.96), encoded by ACIN5074_RS09910.
- ATP + CO2 + Ammonium ⇌ ADP + Carbamoyl phosphate + 2 H+ in the cytosol. Carbamate kinase (EC 2.7.2.2), no gene assigned.
- 2-Oxoglutarate + erythro-4-hydroxy-L-glutamate(1-) → 4-hydroxy-2-oxoglutarate(2-) + L-glutamate in the cytosol. L-Erythro-4-Hydroxyglutamate:2-Oxoglutarate Aminotransferase (EC 2.6.1.1), encoded by ACIN5074_RS15090 or ACIN5074_RS22730 or ACIN5074_RS20140 or ACIN5074_RS21710 or ACIN5074_RS21135.
- 4-hydroxy-2-oxoglutarate(2-) ⇌ glyoxylate + Pyruvate in the cytosol. 2-dehydro-3-deoxy-phosphogluconate aldolase (EC 4.1.2.14), encoded by ACIN5074_RS08445 and ACIN5074_RS08445.
- 5-Methylthioadenosine + H2O → 5-Methylthio-D-ribose + Adenine in the cytosol. methylthioadenosine nucleosidase (EC 3.2.2.16), encoded by ACIN5074_RS16905 and ACIN5074_RS16905.
- 2-Oxoglutarate + Ornithine → L-Glutamate 5-semialdehyde + L-glutamate in the cytosol. ornithine transaminase (EC 2.6.1.13), no gene assigned.
- NADP+ + L-proline ⇌ 1-Pyrroline-5-carboxylate + 2 H+ + NADPH in the cytosol. L-ProlineNADP+ 5-oxidoreductase (EC 1.5.1.2), encoded by ACIN5074_RS15445 or ACIN5074_RS15870.
- NAD+ + L-proline → 1-Pyrroline-5-carboxylate + 2 H+ + NADH in the cytosol. L-ProlineNAD+ 5-Oxidoreductase (EC 1.5.1.2, 1.5.99.8), encoded by ACIN5074_RS15445 or ACIN5074_RS15870.
- FAD + L-proline → 1-Pyrroline-5-carboxylate + FADH2 + H+ in the cytosol. Proline Dehydrogenase (EC 1.5.-.-, 1.5.99.8), encoded by ACIN5074_RS17865.
- trans-4-hydroxy-L-proline + FAD ⇌ L-1-Pyrroline-3-hydroxy-5-carboxylate + FADH2 + H+ in the cytosol. Proline dehydrogenase (trans-4-Hydroxy-L-proline) (EC 1.5.99.8), encoded by ACIN5074_RS17865.
- H2O + 2 H+ + Urea → CO2 + 2 Ammonium in the cytosol. urease (EC 3.5.1.5), encoded by (ACIN5074_RS07935 and ACIN5074_RS07925 and ACIN5074_RS07930) or (ACIN5074_RS07940 and ACIN5074_RS07950 and ACIN5074_RS07945 and ACIN5074_RS07920).